Organism: Homo sapiens

Associated metabolites:
DG(22:0/20:4(8Z,11Z,14Z,17Z)/0:0); DG(22:0/20:5(5Z,8Z,11Z,14Z,17Z)/0:0); DG(22:0/22:0/0:0); DG(22:0/22:1(13Z)/0:0); DG(22:0/22:2(13Z,16Z)/0:0); DG(22:0/22:4(7Z,10Z,13Z,16Z)/0:0); DG(22:0/22:5(4Z,7Z,10Z,13Z,16Z)/0:0); DG(22:0/22:5(7Z,10Z,13Z,16Z,19Z)/0:0); DG(22:0/22:6(4Z,7Z,10Z,13Z,16Z,19Z)/0:0); DG(22:0/24:0/0:0); DG(22:0/24:1(15Z)/0:0); DG(22:1(13Z)/14:0/0:0); DG(22:1(13Z)/14:1(9Z)/0:0); DG(22:1(13Z)/15:0/0:0); DG(22:1(13Z)/16:0/0:0); DG(22:1(13Z)/16:1(9Z)/0:0); DG(22:1(13Z)/18:0/0:0); DG(22:1(13Z)/18:1(11Z)/0:0); DG(22:1(13Z)/18:1(9Z)/0:0); DG(22:1(13Z)/18:2(9Z,12Z)/0:0); DG(22:1(13Z)/18:3(6Z,9Z,12Z)/0:0); DG(22:1(13Z)/18:3(9Z,12Z,15Z)/0:0); DG(22:1(13Z)/18:4(6Z,9Z,12Z,15Z)/0:0); DG(22:1(13Z)/20:0/0:0); DG(22:1(13Z)/20:1(11Z)/0:0); DG(22:1(13Z)/20:2(11Z,14Z)/0:0); DG(22:1(13Z)/20:3(5Z,8Z,11Z)/0:0); DG(22:1(13Z)/20:3(8Z,11Z,14Z)/0:0); DG(22:1(13Z)/20:4(5Z,8Z,11Z,14Z)/0:0); DG(22:1(13Z)/20:4(8Z,11Z,14Z,17Z)/0:0); DG(22:1(13Z)/20:5(5Z,8Z,11Z,14Z,17Z)/0:0); DG(22:1(13Z)/22:0/0:0); DG(22:1(13Z)/22:1(13Z)/0:0); DG(22:1(13Z)/22:2(13Z,16Z)/0:0); DG(22:1(13Z)/22:4(7Z,10Z,13Z,16Z)/0:0); DG(22:1(13Z)/22:5(4Z,7Z,10Z,13Z,16Z)/0:0); DG(22:1(13Z)/22:5(7Z,10Z,13Z,16Z,19Z)/0:0); DG(22:1(13Z)/22:6(4Z,7Z,10Z,13Z,16Z,19Z)/0:0); DG(22:1(13Z)/24:0/0:0); DG(22:1(13Z)/24:1(15Z)/0:0); DG(22:2(13Z,16Z)/14:0/0:0); DG(22:2(13Z,16Z)/14:1(9Z)/0:0); DG(22:2(13Z,16Z)/15:0/0:0); DG(22:2(13Z,16Z)/16:0/0:0); DG(22:2(13Z,16Z)/16:1(9Z)/0:0); DG(22:2(13Z,16Z)/18:0/0:0); DG(22:2(13Z,16Z)/18:1(11Z)/0:0); DG(22:2(13Z,16Z)/18:1(9Z)/0:0); DG(22:2(13Z,16Z)/18:2(9Z,12Z)/0:0); DG(22:2(13Z,16Z)/18:3(6Z,9Z,12Z)/0:0); DG(22:2(13Z,16Z)/18:3(9Z,12Z,15Z)/0:0); DG(22:2(13Z,16Z)/18:4(6Z,9Z,12Z,15Z)/0:0); DG(22:2(13Z,16Z)/20:0/0:0); DG(22:2(13Z,16Z)/20:1(11Z)/0:0); DG(22:2(13Z,16Z)/20:2(11Z,14Z)/0:0); DG(22:2(13Z,16Z)/20:3(5Z,8Z,11Z)/0:0); DG(22:2(13Z,16Z)/20:3(8Z,11Z,14Z)/0:0); DG(22:2(13Z,16Z)/20:4(5Z,8Z,11Z,14Z)/0:0); DG(22:2(13Z,16Z)/20:4(8Z,11Z,14Z,17Z)/0:0); DG(22:2(13Z,16Z)/20:5(5Z,8Z,11Z,14Z,17Z)/0:0); DG(22:2(13Z,16Z)/22:0/0:0); DG(22:2(13Z,16Z)/22:1(13Z)/0:0); DG(22:2(13Z,16Z)/22:2(13Z,16Z)/0:0); DG(22:2(13Z,16Z)/22:4(7Z,10Z,13Z,16Z)/0:0); DG(22:2(13Z,16Z)/22:5(4Z,7Z,10Z,13Z,16Z)/0:0); DG(22:2(13Z,16Z)/22:5(7Z,10Z,13Z,16Z,19Z)/0:0); DG(22:2(13Z,16Z)/22:6(4Z,7Z,10Z,13Z,16Z,19Z)/0:0); DG(22:2(13Z,16Z)/24:0/0:0); DG(22:2(13Z,16Z)/24:1(15Z)/0:0); DG(22:4(7Z,10Z,13Z,16Z)/14:0/0:0); DG(22:4(7Z,10Z,13Z,16Z)/14:1(9Z)/0:0); DG(22:4(7Z,10Z,13Z,16Z)/15:0/0:0); DG(22:4(7Z,10Z,13Z,16Z)/16:0/0:0); DG(22:4(7Z,10Z,13Z,16Z)/16:1(9Z)/0:0); DG(22:4(7Z,10Z,13Z,16Z)/18:0/0:0); DG(22:4(7Z,10Z,13Z,16Z)/18:1(11Z)/0:0); DG(22:4(7Z,10Z,13Z,16Z)/18:1(9Z)/0:0); DG(22:4(7Z,10Z,13Z,16Z)/18:2(9Z,12Z)/0:0); DG(22:4(7Z,10Z,13Z,16Z)/18:3(6Z,9Z,12Z)/0:0); DG(22:4(7Z,10Z,13Z,16Z)/18:3(9Z,12Z,15Z)/0:0); DG(22:4(7Z,10Z,13Z,16Z)/18:4(6Z,9Z,12Z,15Z)/0:0); DG(22:4(7Z,10Z,13Z,16Z)/20:0/0:0); DG(22:4(7Z,10Z,13Z,16Z)/20:1(11Z)/0:0); DG(22:4(7Z,10Z,13Z,16Z)/20:2(11Z,14Z)/0:0); DG(22:4(7Z,10Z,13Z,16Z)/20:3(5Z,8Z,11Z)/0:0); DG(22:4(7Z,10Z,13Z,16Z)/20:3(8Z,11Z,14Z)/0:0); DG(22:4(7Z,10Z,13Z,16Z)/20:4(5Z,8Z,11Z,14Z)/0:0); DG(22:4(7Z,10Z,13Z,16Z)/20:4(8Z,11Z,14Z,17Z)/0:0); DG(22:4(7Z,10Z,13Z,16Z)/20:5(5Z,8Z,11Z,14Z,17Z)/0:0); DG(22:4(7Z,10Z,13Z,16Z)/22:0/0:0); DG(22:4(7Z,10Z,13Z,16Z)/22:1(13Z)/0:0); DG(22:4(7Z,10Z,13Z,16Z)/22:2(13Z,16Z)/0:0); DG(22:4(7Z,10Z,13Z,16Z)/22:4(7Z,10Z,13Z,16Z)/0:0); DG(22:4(7Z,10Z,13Z,16Z)/22:5(4Z,7Z,10Z,13Z,16Z)/0:0); DG(22:4(7Z,10Z,13Z,16Z)/22:5(7Z,10Z,13Z,16Z,19Z)/0:0); DG(22:4(7Z,10Z,13Z,16Z)/22:6(4Z,7Z,10Z,13Z,16Z,19Z)/0:0); DG(22:4(7Z,10Z,13Z,16Z)/24:0/0:0); DG(22:4(7Z,10Z,13Z,16Z)/24:1(15Z)/0:0); DG(22:5(4Z,7Z,10Z,13Z,16Z)/14:0/0:0); DG(22:5(4Z,7Z,10Z,13Z,16Z)/14:1(9Z)/0:0); DG(22:5(4Z,7Z,10Z,13Z,16Z)/15:0/0:0); DG(22:5(4Z,7Z,10Z,13Z,16Z)/16:0/0:0); DG(22:5(4Z,7Z,10Z,13Z,16Z)/16:1(9Z)/0:0); DG(22:5(4Z,7Z,10Z,13Z,16Z)/18:0/0:0); DG(22:5(4Z,7Z,10Z,13Z,16Z)/18:1(11Z)/0:0); DG(22:5(4Z,7Z,10Z,13Z,16Z)/18:1(9Z)/0:0); DG(22:5(4Z,7Z,10Z,13Z,16Z)/18:2(9Z,12Z)/0:0); DG(22:5(4Z,7Z,10Z,13Z,16Z)/18:3(6Z,9Z,12Z)/0:0); DG(22:5(4Z,7Z,10Z,13Z,16Z)/18:3(9Z,12Z,15Z)/0:0); DG(22:5(4Z,7Z,10Z,13Z,16Z)/18:4(6Z,9Z,12Z,15Z)/0:0); DG(22:5(4Z,7Z,10Z,13Z,16Z)/20:0/0:0); DG(22:5(4Z,7Z,10Z,13Z,16Z)/20:1(11Z)/0:0); DG(22:5(4Z,7Z,10Z,13Z,16Z)/20:2(11Z,14Z)/0:0); DG(22:5(4Z,7Z,10Z,13Z,16Z)/20:3(5Z,8Z,11Z)/0:0); DG(22:5(4Z,7Z,10Z,13Z,16Z)/20:3(8Z,11Z,14Z)/0:0); DG(22:5(4Z,7Z,10Z,13Z,16Z)/20:4(5Z,8Z,11Z,14Z)/0:0); DG(22:5(4Z,7Z,10Z,13Z,16Z)/20:4(8Z,11Z,14Z,17Z)/0:0); DG(22:5(4Z,7Z,10Z,13Z,16Z)/20:5(5Z,8Z,11Z,14Z,17Z)/0:0); DG(22:5(4Z,7Z,10Z,13Z,16Z)/22:0/0:0); DG(22:5(4Z,7Z,10Z,13Z,16Z)/22:1(13Z)/0:0); DG(22:5(4Z,7Z,10Z,13Z,16Z)/22:2(13Z,16Z)/0:0); DG(22:5(4Z,7Z,10Z,13Z,16Z)/22:4(7Z,10Z,13Z,16Z)/0:0); DG(22:5(4Z,7Z,10Z,13Z,16Z)/22:5(4Z,7Z,10Z,13Z,16Z)/0:0); DG(22:5(4Z,7Z,10Z,13Z,16Z)/22:5(7Z,10Z,13Z,16Z,19Z)/0:0); DG(22:5(4Z,7Z,10Z,13Z,16Z)/22:6(4Z,7Z,10Z,13Z,16Z,19Z)/0:0); DG(22:5(4Z,7Z,10Z,13Z,16Z)/24:0/0:0); DG(22:5(4Z,7Z,10Z,13Z,16Z)/24:1(15Z)/0:0); DG(22:5(7Z,10Z,13Z,16Z,19Z)/14:0/0:0); DG(22:5(7Z,10Z,13Z,16Z,19Z)/14:1(9Z)/0:0); DG(22:5(7Z,10Z,13Z,16Z,19Z)/15:0/0:0); DG(22:5(7Z,10Z,13Z,16Z,19Z)/16:0/0:0); DG(22:5(7Z,10Z,13Z,16Z,19Z)/16:1(9Z)/0:0); DG(22:5(7Z,10Z,13Z,16Z,19Z)/18:0/0:0); DG(22:5(7Z,10Z,13Z,16Z,19Z)/18:1(11Z)/0:0); DG(22:5(7Z,10Z,13Z,16Z,19Z)/18:1(9Z)/0:0); DG(22:5(7Z,10Z,13Z,16Z,19Z)/18:2(9Z,12Z)/0:0); DG(22:5(7Z,10Z,13Z,16Z,19Z)/18:3(6Z,9Z,12Z)/0:0); DG(22:5(7Z,10Z,13Z,16Z,19Z)/18:3(9Z,12Z,15Z)/0:0); DG(22:5(7Z,10Z,13Z,16Z,19Z)/18:4(6Z,9Z,12Z,15Z)/0:0); DG(22:5(7Z,10Z,13Z,16Z,19Z)/20:0/0:0); DG(22:5(7Z,10Z,13Z,16Z,19Z)/20:1(11Z)/0:0); DG(22:5(7Z,10Z,13Z,16Z,19Z)/20:2(11Z,14Z)/0:0); DG(22:5(7Z,10Z,13Z,16Z,19Z)/20:3(5Z,8Z,11Z)/0:0); DG(22:5(7Z,10Z,13Z,16Z,19Z)/20:3(8Z,11Z,14Z)/0:0); DG(22:5(7Z,10Z,13Z,16Z,19Z)/20:4(5Z,8Z,11Z,14Z)/0:0); DG(22:5(7Z,10Z,13Z,16Z,19Z)/20:4(8Z,11Z,14Z,17Z)/0:0); DG(22:5(7Z,10Z,13Z,16Z,19Z)/20:5(5Z,8Z,11Z,14Z,17Z)/0:0); DG(22:5(7Z,10Z,13Z,16Z,19Z)/22:0/0:0); DG(22:5(7Z,10Z,13Z,16Z,19Z)/22:1(13Z)/0:0); DG(22:5(7Z,10Z,13Z,16Z,19Z)/22:2(13Z,16Z)/0:0); DG(22:5(7Z,10Z,13Z,16Z,19Z)/22:4(7Z,10Z,13Z,16Z)/0:0); DG(22:5(7Z,10Z,13Z,16Z,19Z)/22:5(4Z,7Z,10Z,13Z,16Z)/0:0); DG(22:5(7Z,10Z,13Z,16Z,19Z)/22:5(7Z,10Z,13Z,16Z,19Z)/0:0); DG(22:5(7Z,10Z,13Z,16Z,19Z)/22:6(4Z,7Z,10Z,13Z,16Z,19Z)/0:0); DG(22:5(7Z,10Z,13Z,16Z,19Z)/24:0/0:0); DG(22:5(7Z,10Z,13Z,16Z,19Z)/24:1(15Z)/0:0); DG(22:6(4Z,7Z,10Z,13Z,16Z,19Z)/14:0/0:0); DG(22:6(4Z,7Z,10Z,13Z,16Z,19Z)/14:1(9Z)/0:0); DG(22:6(4Z,7Z,10Z,13Z,16Z,19Z)/15:0/0:0); DG(22:6(4Z,7Z,10Z,13Z,16Z,19Z)/16:0/0:0); DG(22:6(4Z,7Z,10Z,13Z,16Z,19Z)/16:1(9Z)/0:0); DG(22:6(4Z,7Z,10Z,13Z,16Z,19Z)/18:0/0:0); DG(22:6(4Z,7Z,10Z,13Z,16Z,19Z)/18:1(11Z)/0:0); DG(22:6(4Z,7Z,10Z,13Z,16Z,19Z)/18:1(9Z)/0:0); DG(22:6(4Z,7Z,10Z,13Z,16Z,19Z)/18:2(9Z,12Z)/0:0); DG(22:6(4Z,7Z,10Z,13Z,16Z,19Z)/18:3(6Z,9Z,12Z)/0:0); DG(22:6(4Z,7Z,10Z,13Z,16Z,19Z)/18:3(9Z,12Z,15Z)/0:0); DG(22:6(4Z,7Z,10Z,13Z,16Z,19Z)/18:4(6Z,9Z,12Z,15Z)/0:0); DG(22:6(4Z,7Z,10Z,13Z,16Z,19Z)/20:0/0:0); DG(22:6(4Z,7Z,10Z,13Z,16Z,19Z)/20:1(11Z)/0:0); DG(22:6(4Z,7Z,10Z,13Z,16Z,19Z)/20:2(11Z,14Z)/0:0); DG(22:6(4Z,7Z,10Z,13Z,16Z,19Z)/20:3(5Z,8Z,11Z)/0:0); DG(22:6(4Z,7Z,10Z,13Z,16Z,19Z)/20:3(8Z,11Z,14Z)/0:0); DG(22:6(4Z,7Z,10Z,13Z,16Z,19Z)/20:4(5Z,8Z,11Z,14Z)/0:0); DG(22:6(4Z,7Z,10Z,13Z,16Z,19Z)/20:4(8Z,11Z,14Z,17Z)/0:0); DG(22:6(4Z,7Z,10Z,13Z,16Z,19Z)/20:5(5Z,8Z,11Z,14Z,17Z)/0:0); DG(22:6(4Z,7Z,10Z,13Z,16Z,19Z)/22:0/0:0); DG(22:6(4Z,7Z,10Z,13Z,16Z,19Z)/22:1(13Z)/0:0); DG(22:6(4Z,7Z,10Z,13Z,16Z,19Z)/22:2(13Z,16Z)/0:0); DG(22:6(4Z,7Z,10Z,13Z,16Z,19Z)/22:4(7Z,10Z,13Z,16Z)/0:0); DG(22:6(4Z,7Z,10Z,13Z,16Z,19Z)/22:5(4Z,7Z,10Z,13Z,16Z)/0:0); DG(22:6(4Z,7Z,10Z,13Z,16Z,19Z)/22:5(7Z,10Z,13Z,16Z,19Z)/0:0); DG(22:6(4Z,7Z,10Z,13Z,16Z,19Z)/22:6(4Z,7Z,10Z,13Z,16Z,19Z)/0:0); DG(22:6(4Z,7Z,10Z,13Z,16Z,19Z)/24:0/0:0); DG(22:6(4Z,7Z,10Z,13Z,16Z,19Z)/24:1(15Z)/0:0); DG(24:0/14:0/0:0); DG(24:0/14:1(9Z)/0:0); DG(24:0/15:0/0:0); DG(24:0/16:0/0:0); DG(24:0/16:1(9Z)/0:0); DG(24:0/18:0/0:0); DG(24:0/18:1(11Z)/0:0); DG(24:0/18:1(9Z)/0:0); DG(24:0/18:2(9Z,12Z)/0:0); DG(24:0/18:3(6Z,9Z,12Z)/0:0); DG(24:0/18:3(9Z,12Z,15Z)/0:0); DG(24:0/18:4(6Z,9Z,12Z,15Z)/0:0); DG(24:0/20:0/0:0); DG(24:0/20:1(11Z)/0:0); DG(24:0/20:2(11Z,14Z)/0:0); DG(24:0/20:3(5Z,8Z,11Z)/0:0); DG(24:0/20:3(8Z,11Z,14Z)/0:0); DG(24:0/20:4(5Z,8Z,11Z,14Z)/0:0); DG(24:0/20:4(8Z,11Z,14Z,17Z)/0:0); DG(24:0/20:5(5Z,8Z,11Z,14Z,17Z)/0:0); DG(24:0/22:0/0:0); DG(24:0/22:1(13Z)/0:0); DG(24:0/22:2(13Z,16Z)/0:0); DG(24:0/22:4(7Z,10Z,13Z,16Z)/0:0); DG(24:0/22:5(4Z,7Z,10Z,13Z,16Z)/0:0); DG(24:0/22:5(7Z,10Z,13Z,16Z,19Z)/0:0); DG(24:0/22:6(4Z,7Z,10Z,13Z,16Z,19Z)/0:0); DG(24:0/24:0/0:0); DG(24:0/24:1(15Z)/0:0); DG(24:1(15Z)/14:0/0:0); DG(24:1(15Z)/14:1(9Z)/0:0); DG(24:1(15Z)/15:0/0:0); DG(24:1(15Z)/16:0/0:0); DG(24:1(15Z)/16:1(9Z)/0:0); DG(24:1(15Z)/18:0/0:0); DG(24:1(15Z)/18:1(11Z)/0:0); DG(24:1(15Z)/18:1(9Z)/0:0); DG(24:1(15Z)/18:2(9Z,12Z)/0:0); DG(24:1(15Z)/18:3(6Z,9Z,12Z)/0:0); DG(24:1(15Z)/18:3(9Z,12Z,15Z)/0:0); DG(24:1(15Z)/18:4(6Z,9Z,12Z,15Z)/0:0); DG(24:1(15Z)/20:0/0:0); DG(24:1(15Z)/20:1(11Z)/0:0); DG(24:1(15Z)/20:2(11Z,14Z)/0:0); DG(24:1(15Z)/20:3(5Z,8Z,11Z)/0:0); DG(24:1(15Z)/20:3(8Z,11Z,14Z)/0:0); DG(24:1(15Z)/20:4(5Z,8Z,11Z,14Z)/0:0); DG(24:1(15Z)/20:4(8Z,11Z,14Z,17Z)/0:0); DG(24:1(15Z)/20:5(5Z,8Z,11Z,14Z,17Z)/0:0); DG(24:1(15Z)/22:0/0:0); DG(24:1(15Z)/22:1(13Z)/0:0); DG(24:1(15Z)/22:2(13Z,16Z)/0:0); DG(24:1(15Z)/22:4(7Z,10Z,13Z,16Z)/0:0); DG(24:1(15Z)/22:5(4Z,7Z,10Z,13Z,16Z)/0:0); DG(24:1(15Z)/22:5(7Z,10Z,13Z,16Z,19Z)/0:0); DG(24:1(15Z)/22:6(4Z,7Z,10Z,13Z,16Z,19Z)/0:0); DG(24:1(15Z)/24:0/0:0); DG(24:1(15Z)/24:1(15Z)/0:0); DG(O-16:0/18:0/0:0); DG(O-18:0/2:0/0:0); DG(14:0/0:0/14:0); DG(14:0/0:0/15:0); DG(14:0/0:0/16:0); DG(14:0/0:0/18:0); DG(14:0/0:0/20:0); DG(14:0/0:0/22:0); DG(14:0/0:0/24:0); DG(14:0/0:0/14:1n5); DG(14:0/0:0/16:1n7); DG(14:0/0:0/18:1n7); DG(14:0/0:0/18:1n9); DG(14:0/0:0/20:1n9); DG(14:0/0:0/20:3n9); DG(14:0/0:0/22:1n9); DG(14:0/0:0/24:1n9); DG(14:0/0:0/18:2n6); DG(14:0/0:0/18:3n6); DG(14:0/0:0/20:2n6); DG(14:0/0:0/20:3n6); DG(14:0/0:0/20:4n6); DG(14:0/0:0/22:2n6); DG(14:0/0:0/22:4n6); DG(14:0/0:0/22:5n6); DG(14:0/0:0/18:3n3); DG(14:0/0:0/18:4n3); DG(14:0/0:0/20:4n3); DG(14:0/0:0/20:5n3); DG(14:0/0:0/22:5n3); DG(14:0/0:0/22:6n3); DG(15:0/0:0/15:0); DG(15:0/0:0/16:0); DG(15:0/0:0/18:0); DG(15:0/0:0/20:0); DG(15:0/0:0/22:0); DG(15:0/0:0/24:0); DG(15:0/0:0/14:1n5); DG(15:0/0:0/16:1n7); DG(15:0/0:0/18:1n7); DG(15:0/0:0/18:1n9); DG(15:0/0:0/20:1n9); DG(15:0/0:0/20:3n9); DG(15:0/0:0/22:1n9); DG(15:0/0:0/24:1n9); DG(15:0/0:0/18:2n6); DG(15:0/0:0/18:3n6); DG(15:0/0:0/20:2n6); DG(15:0/0:0/20:3n6); DG(15:0/0:0/20:4n6); DG(15:0/0:0/22:2n6); DG(15:0/0:0/22:4n6); DG(15:0/0:0/22:5n6); DG(15:0/0:0/18:3n3); DG(15:0/0:0/18:4n3); DG(15:0/0:0/20:4n3); DG(15:0/0:0/20:5n3); DG(15:0/0:0/22:5n3); DG(15:0/0:0/22:6n3); DG(16:0/0:0/18:0); DG(16:0/0:0/20:0); DG(16:0/0:0/22:0); DG(16:0/0:0/24:0); DG(16:0/0:0/14:1n5); DG(16:0/0:0/16:1n7); DG(16:0/0:0/18:1n7); DG(16:0/0:0/18:1n9); DG(16:0/0:0/20:1n9); DG(16:0/0:0/20:3n9); DG(16:0/0:0/22:1n9); DG(16:0/0:0/24:1n9); DG(16:0/0:0/18:2n6); DG(16:0/0:0/18:3n6); DG(16:0/0:0/20:2n6); DG(16:0/0:0/20:3n6); DG(16:0/0:0/20:4n6); DG(16:0/0:0/22:2n6); DG(16:0/0:0/22:4n6); DG(16:0/0:0/22:5n6); DG(16:0/0:0/18:3n3); DG(16:0/0:0/18:4n3); DG(16:0/0:0/20:4n3); DG(16:0/0:0/20:5n3); DG(16:0/0:0/22:5n3); DG(16:0/0:0/22:6n3); DG(18:0/0:0/18:0); DG(18:0/0:0/20:0); DG(18:0/0:0/22:0); DG(18:0/0:0/24:0); DG(18:0/0:0/14:1n5); DG(18:0/0:0/16:1n7); DG(18:0/0:0/18:1n7); DG(18:0/0:0/18:1n9); DG(18:0/0:0/20:1n9); DG(18:0/0:0/20:3n9); DG(18:0/0:0/22:1n9); DG(18:0/0:0/24:1n9); DG(18:0/0:0/18:2n6); DG(18:0/0:0/18:3n6); DG(18:0/0:0/20:2n6); DG(18:0/0:0/20:3n6); DG(18:0/0:0/20:4n6); DG(18:0/0:0/22:2n6); DG(18:0/0:0/22:4n6); DG(18:0/0:0/22:5n6); DG(18:0/0:0/18:3n3); DG(18:0/0:0/18:4n3); DG(18:0/0:0/20:4n3); DG(18:0/0:0/20:5n3); DG(18:0/0:0/22:5n3); DG(18:0/0:0/22:6n3); DG(20:0/0:0/20:0); DG(20:0/0:0/22:0); DG(20:0/0:0/24:0); DG(20:0/0:0/14:1n5); DG(20:0/0:0/16:1n7); DG(20:0/0:0/18:1n7); DG(20:0/0:0/18:1n9); DG(20:0/0:0/20:1n9); DG(20:0/0:0/20:3n9); DG(20:0/0:0/22:1n9); DG(20:0/0:0/24:1n9); DG(20:0/0:0/18:2n6); DG(20:0/0:0/18:3n6); DG(20:0/0:0/20:2n6); DG(20:0/0:0/20:3n6); DG(20:0/0:0/20:4n6); DG(20:0/0:0/22:2n6); DG(20:0/0:0/22:4n6); DG(20:0/0:0/22:5n6); DG(20:0/0:0/18:3n3); DG(20:0/0:0/18:4n3); DG(20:0/0:0/20:4n3); DG(20:0/0:0/20:5n3); DG(20:0/0:0/22:5n3); DG(20:0/0:0/22:6n3); DG(22:0/0:0/22:0); DG(22:0/0:0/24:0); DG(22:0/0:0/14:1n5); DG(22:0/0:0/16:1n7); DG(22:0/0:0/18:1n7); DG(22:0/0:0/18:1n9); DG(22:0/0:0/20:1n9); DG(22:0/0:0/20:3n9); DG(22:0/0:0/22:1n9); DG(22:0/0:0/24:1n9); DG(22:0/0:0/18:2n6); DG(22:0/0:0/18:3n6); DG(22:0/0:0/20:2n6); DG(22:0/0:0/20:3n6); DG(22:0/0:0/20:4n6); DG(22:0/0:0/22:2n6); DG(22:0/0:0/22:4n6); DG(22:0/0:0/22:5n6); DG(22:0/0:0/18:3n3); DG(22:0/0:0/18:4n3); DG(22:0/0:0/20:4n3); DG(22:0/0:0/20:5n3); DG(22:0/0:0/22:5n3); DG(22:0/0:0/22:6n3); DG(24:0/0:0/24:0); DG(24:0/0:0/14:1n5); DG(24:0/0:0/16:1n7); DG(24:0/0:0/18:1n7); DG(24:0/0:0/18:1n9); DG(24:0/0:0/20:1n9); DG(24:0/0:0/20:3n9); DG(24:0/0:0/22:1n9); DG(24:0/0:0/24:1n9); DG(24:0/0:0/18:2n6); DG(24:0/0:0/18:3n6); DG(24:0/0:0/20:2n6); DG(24:0/0:0/20:3n6); DG(24:0/0:0/20:4n6); DG(24:0/0:0/22:2n6); DG(24:0/0:0/22:4n6); DG(24:0/0:0/22:5n6); DG(24:0/0:0/18:3n3); DG(24:0/0:0/18:4n3); DG(24:0/0:0/20:4n3); DG(24:0/0:0/20:5n3); DG(24:0/0:0/22:5n3); DG(24:0/0:0/22:6n3); DG(14:1n5/0:0/14:1n5); DG(14:1n5/0:0/16:1n7); DG(14:1n5/0:0/18:1n7); DG(14:1n5/0:0/18:1n9); DG(14:1n5/0:0/20:1n9); DG(14:1n5/0:0/20:3n9); DG(14:1n5/0:0/22:1n9); DG(14:1n5/0:0/24:1n9); DG(14:1n5/0:0/18:2n6); DG(14:1n5/0:0/18:3n6); DG(14:1n5/0:0/20:2n6); DG(14:1n5/0:0/20:3n6); DG(14:1n5/0:0/20:4n6); DG(14:1n5/0:0/22:2n6); DG(14:1n5/0:0/22:4n6); DG(14:1n5/0:0/22:5n6); DG(14:1n5/0:0/18:3n3); DG(14:1n5/0:0/18:4n3); DG(14:1n5/0:0/20:4n3); DG(14:1n5/0:0/20:5n3); DG(14:1n5/0:0/22:5n3); DG(14:1n5/0:0/22:6n3); DG(16:1n7/0:0/16:1n7); DG(16:1n7/0:0/18:1n7); DG(16:1n7/0:0/18:1n9); DG(16:1n7/0:0/20:1n9); DG(16:1n7/0:0/20:3n9); DG(16:1n7/0:0/22:1n9); DG(16:1n7/0:0/24:1n9); DG(16:1n7/0:0/18:2n6); DG(16:1n7/0:0/18:3n6); DG(16:1n7/0:0/20:2n6); DG(16:1n7/0:0/20:3n6); DG(16:1n7/0:0/20:4n6); DG(16:1n7/0:0/22:2n6); DG(16:1n7/0:0/22:4n6); DG(16:1n7/0:0/22:5n6); DG(16:1n7/0:0/18:3n3); DG(16:1n7/0:0/18:4n3); DG(16:1n7/0:0/20:4n3); DG(16:1n7/0:0/20:5n3); DG(16:1n7/0:0/22:5n3); DG(16:1n7/0:0/22:6n3); DG(18:1n7/0:0/18:1n7); DG(18:1n7/0:0/18:1n9); DG(18:1n7/0:0/20:1n9); DG(18:1n7/0:0/20:3n9); DG(18:1n7/0:0/22:1n9); DG(18:1n7/0:0/24:1n9); DG(18:1n7/0:0/18:2n6); DG(18:1n7/0:0/18:3n6); DG(18:1n7/0:0/20:2n6); DG(18:1n7/0:0/20:3n6); DG(18:1n7/0:0/20:4n6); DG(18:1n7/0:0/22:2n6); DG(18:1n7/0:0/22:4n6); DG(18:1n7/0:0/22:5n6); DG(18:1n7/0:0/18:3n3); DG(18:1n7/0:0/18:4n3); DG(18:1n7/0:0/20:4n3); DG(18:1n7/0:0/20:5n3); DG(18:1n7/0:0/22:5n3); DG(18:1n7/0:0/22:6n3); DG(18:1n9/0:0/18:1n9); DG(18:1n9/0:0/20:1n9); DG(18:1n9/0:0/20:3n9); DG(18:1n9/0:0/22:1n9); DG(18:1n9/0:0/24:1n9); DG(18:1n9/0:0/18:2n6); DG(18:1n9/0:0/18:3n6); DG(18:1n9/0:0/20:2n6); DG(18:1n9/0:0/20:3n6); DG(18:1n9/0:0/20:4n6); DG(18:1n9/0:0/22:2n6); DG(18:1n9/0:0/22:4n6); DG(18:1n9/0:0/22:5n6); DG(18:1n9/0:0/18:3n3); DG(18:1n9/0:0/18:4n3); DG(18:1n9/0:0/20:4n3); DG(18:1n9/0:0/20:5n3); DG(18:1n9/0:0/22:5n3); DG(18:1n9/0:0/22:6n3); DG(20:1n9/0:0/20:1n9); DG(20:1n9/0:0/20:3n9); DG(20:1n9/0:0/22:1n9); DG(20:1n9/0:0/24:1n9); DG(20:1n9/0:0/18:2n6); DG(20:1n9/0:0/18:3n6); DG(20:1n9/0:0/20:2n6); DG(20:1n9/0:0/20:3n6); DG(20:1n9/0:0/20:4n6); DG(20:1n9/0:0/22:2n6); DG(20:1n9/0:0/22:4n6); DG(20:1n9/0:0/22:5n6); DG(20:1n9/0:0/18:3n3); DG(20:1n9/0:0/18:4n3); DG(20:1n9/0:0/20:4n3); DG(20:1n9/0:0/20:5n3); DG(20:1n9/0:0/22:5n3); DG(20:1n9/0:0/22:6n3); DG(20:3n9/0:0/20:3n9); DG(20:3n9/0:0/22:1n9); DG(20:3n9/0:0/24:1n9); DG(20:3n9/0:0/18:2n6); DG(20:3n9/0:0/18:3n6); DG(20:3n9/0:0/20:2n6); DG(20:3n9/0:0/20:3n6); DG(20:3n9/0:0/20:4n6); DG(20:3n9/0:0/22:2n6); DG(20:3n9/0:0/22:4n6); DG(20:3n9/0:0/22:5n6); DG(20:3n9/0:0/18:3n3); DG(20:3n9/0:0/18:4n3); DG(20:3n9/0:0/20:4n3); DG(20:3n9/0:0/20:5n3); DG(20:3n9/0:0/22:5n3); DG(20:3n9/0:0/22:6n3); DG(22:1n9/0:0/22:1n9); DG(22:1n9/0:0/24:1n9); DG(22:1n9/0:0/18:2n6); DG(22:1n9/0:0/18:3n6); DG(22:1n9/0:0/20:2n6); DG(22:1n9/0:0/20:3n6); DG(22:1n9/0:0/20:4n6); DG(22:1n9/0:0/22:2n6); DG(22:1n9/0:0/22:4n6); DG(22:1n9/0:0/22:5n6); DG(22:1n9/0:0/18:3n3); DG(22:1n9/0:0/18:4n3); DG(22:1n9/0:0/20:4n3); DG(22:1n9/0:0/20:5n3); DG(22:1n9/0:0/22:5n3); DG(22:1n9/0:0/22:6n3); DG(24:1n9/0:0/24:1n9); DG(24:1n9/0:0/18:2n6); DG(24:1n9/0:0/18:3n6); DG(24:1n9/0:0/20:2n6); DG(24:1n9/0:0/20:3n6); DG(24:1n9/0:0/20:4n6); DG(24:1n9/0:0/22:2n6); DG(24:1n9/0:0/22:4n6); DG(24:1n9/0:0/22:5n6); DG(24:1n9/0:0/18:3n3); DG(24:1n9/0:0/18:4n3); DG(24:1n9/0:0/20:4n3); DG(24:1n9/0:0/20:5n3); DG(24:1n9/0:0/22:5n3); DG(24:1n9/0:0/22:6n3); DG(18:2n6/0:0/18:2n6); DG(18:2n6/0:0/18:3n6); DG(18:2n6/0:0/20:2n6); DG(18:2n6/0:0/20:3n6); DG(18:2n6/0:0/20:4n6); DG(18:2n6/0:0/22:2n6); DG(18:2n6/0:0/22:4n6); DG(18:2n6/0:0/22:5n6); DG(18:2n6/0:0/18:3n3); DG(18:2n6/0:0/18:4n3); DG(18:2n6/0:0/20:4n3); DG(18:2n6/0:0/20:5n3); DG(18:2n6/0:0/22:5n3); DG(18:2n6/0:0/22:6n3); DG(18:3n6/0:0/18:3n6); DG(18:3n6/0:0/20:2n6); DG(18:3n6/0:0/20:3n6); DG(18:3n6/0:0/20:4n6); DG(18:3n6/0:0/22:2n6); DG(18:3n6/0:0/22:4n6); DG(18:3n6/0:0/22:5n6); DG(18:3n6/0:0/18:3n3); DG(18:3n6/0:0/18:4n3); DG(18:3n6/0:0/20:4n3); DG(18:3n6/0:0/20:5n3); DG(18:3n6/0:0/22:5n3); DG(18:3n6/0:0/22:6n3); DG(20:2n6/0:0/20:2n6); DG(20:2n6/0:0/20:3n6); DG(20:2n6/0:0/20:4n6); DG(20:2n6/0:0/22:2n6); DG(20:2n6/0:0/22:4n6); DG(20:2n6/0:0/22:5n6); DG(20:2n6/0:0/18:3n3); DG(20:2n6/0:0/18:4n3); DG(20:2n6/0:0/20:4n3); DG(20:2n6/0:0/20:5n3); DG(20:2n6/0:0/22:5n3); DG(20:2n6/0:0/22:6n3); DG(20:3n6/0:0/20:3n6); DG(20:3n6/0:0/20:4n6); DG(20:3n6/0:0/22:2n6); DG(20:3n6/0:0/22:4n6); DG(20:3n6/0:0/22:5n6); DG(20:3n6/0:0/18:3n3); DG(20:3n6/0:0/18:4n3); DG(20:3n6/0:0/20:4n3); DG(20:3n6/0:0/20:5n3); DG(20:3n6/0:0/22:5n3); DG(20:3n6/0:0/22:6n3); DG(20:4n6/0:0/20:4n6); DG(20:4n6/0:0/22:2n6); DG(20:4n6/0:0/22:4n6); DG(20:4n6/0:0/22:5n6); DG(20:4n6/0:0/18:3n3); DG(20:4n6/0:0/18:4n3); DG(20:4n6/0:0/20:4n3); DG(20:4n6/0:0/20:5n3); DG(20:4n6/0:0/22:5n3); DG(20:4n6/0:0/22:6n3); DG(22:2n6/0:0/22:2n6); DG(22:2n6/0:0/22:4n6); DG(22:2n6/0:0/22:5n6); DG(22:2n6/0:0/18:3n3); DG(22:2n6/0:0/18:4n3); DG(22:2n6/0:0/20:4n3); DG(22:2n6/0:0/20:5n3); DG(22:2n6/0:0/22:5n3); DG(22:2n6/0:0/22:6n3); DG(22:4n6/0:0/22:4n6); DG(22:4n6/0:0/22:5n6); DG(22:4n6/0:0/18:3n3); DG(22:4n6/0:0/18:4n3); DG(22:4n6/0:0/20:4n3); DG(22:4n6/0:0/20:5n3); DG(22:4n6/0:0/22:5n3); DG(22:4n6/0:0/22:6n3); DG(22:5n6/0:0/22:5n6); DG(22:5n6/0:0/18:3n3); DG(22:5n6/0:0/18:4n3); DG(22:5n6/0:0/20:4n3); DG(22:5n6/0:0/20:5n3); DG(22:5n6/0:0/22:5n3); DG(22:5n6/0:0/22:6n3); DG(18:3n3/0:0/18:3n3); DG(18:3n3/0:0/18:4n3); DG(18:3n3/0:0/20:4n3); DG(18:3n3/0:0/20:5n3); DG(18:3n3/0:0/22:5n3); DG(18:3n3/0:0/22:6n3); DG(18:4n3/0:0/18:4n3); DG(18:4n3/0:0/20:4n3); DG(18:4n3/0:0/20:5n3); DG(18:4n3/0:0/22:5n3); DG(18:4n3/0:0/22:6n3); DG(20:4n3/0:0/20:4n3); DG(20:4n3/0:0/20:5n3); DG(20:4n3/0:0/22:5n3); DG(20:4n3/0:0/22:6n3); DG(20:5n3/0:0/20:5n3); DG(20:5n3/0:0/22:5n3); DG(20:5n3/0:0/22:6n3); DG(22:5n3/0:0/22:5n3); DG(22:5n3/0:0/22:6n3); DG(22:6n3/0:0/22:6n3)

Gene Ontology:
Component: cell part; intracellular
Function: cation binding; guanyl-nucleotide exchange factor activity; gtpase regulator activity; nucleoside-triphosphatase regulator activity; enzyme regulator activity; ion binding; metal ion binding; binding; calcium ion binding
Process: regulation of cellular process; signaling pathway; signaling; regulation of biological process; biological regulation; intracellular signaling pathway; intracellular signal transduction; small gtpase mediated signal transduction; regulation of cell communication; regulation of signal transduction; regulation of small gtpase mediated signal transduction; signal transduction

References:
PMID 15489334, PMID 9789079, PMID 9341881, PMID 10918068, PMID 11278453, PMID 14702343, PMID 14988412, PMID 17702895, PMID 17576779, PMID 19064721, PMID 19234463, PMID 19234460

Protein: RAS guanyl-releasing protein 2 (gene RASGRP2, UniProt Q7LDG7, HMDBP07720, locus 11q13); also called CalDAG-GEFI, Calcium and DAG-regulated guanine nucleotide exchange factor I, Cdc25-like protein, F25B3.3 kinase-like protein, hCDC25L (part 2 of 2)